One subsystem of Genome-scale model of Yarrowia lipolytica W29 (yhong075-sketch/iyali26_gem), a genome-scale metabolic model of Yarrowia lipolytica: 34 reactions and 6 genes.

1. fatty-acid--CoA ligase (decanoate), EC 6.2.1.3, 6.2.1.2
   CoA + ATP + decanoate → decanoyl-CoA + AMP + diphosphate  (peroxisome)
   Genes: YALI1_E19172g

2. fatty-acid--CoA ligase (dodecanoate)
   CoA + ATP + laurate → lauroyl-CoA + AMP + diphosphate  (peroxisome)
   Genes: YALI1_E19172g

3. fatty-acid--CoA ligase (hexadecanoate), EC 6.2.1.3
   CoA + ATP + palmitate → palmitoyl-CoA + AMP + diphosphate  (peroxisome)
   Genes: YALI1_E19172g

4. fatty-acid--CoA ligase (octanoate), EC 6.2.1.3, 6.2.1.2, 6.2.1.1
   CoA + ATP + octanoate → octanoyl-CoA + AMP + diphosphate  (peroxisome)
   Genes: YALI1_E19172g

5. fatty-acid--CoA ligase (tetradecanoate), EC 6.2.1.3, 6.2.1.-
   CoA + ATP + myristate → myristoyl-CoA + AMP + diphosphate  (peroxisome)
   Genes: YALI1_E19172g

6. elongase I (3-oxotetradecanoyl-CoA), EC 2.3.1.199, 2.3.1.-
   lauroyl-CoA + malonyl-CoA → CoA + CO2 + 3-oxotetradecanoyl-CoA  (endosomal membrane)
   Genes: YALI1_B26350g

7. B-ketoacyl-CoA reductase ((S)-3-hydroxytetradecanoyl-CoA), EC 1.1.1.330
   H+_p+1 + 3-oxotetradecanoyl-CoA + NADPH → NADP(+)_C21H28N7O17P3 + (S)-3-hydroxytetradecanoyl-CoA  (endosomal membrane)
   Genes: COBRAProtein882

8. B-hydroxyacyl-CoA dehydratase (trans-tetradec-2-enoyl-CoA), EC 4.2.1.74, 4.2.1.134
   (S)-3-hydroxytetradecanoyl-CoA ⇌ H2O + trans-tetradec-2-enoyl-CoA + 4 H+_p+1  (endosomal membrane)
   Genes: YALI1_F15781g

9. trans-2-enoyl-CoA reductase (n-C14:0CoA), EC 1.3.1.93
   5 H+_p+1 + NADPH + trans-tetradec-2-enoyl-CoA → myristoyl-CoA + NADP(+)_C21H28N7O17P3  (endosomal membrane)
   Genes: YALI1_A05116g

10. elongase I (3-oxopalmitoyl-CoA), EC 2.3.1.199, 2.3.1.-
   malonyl-CoA + myristoyl-CoA → 4 H+_p+1 + CoA + CO2 + 3-oxopalmitoyl-CoA  (endosomal membrane)
   Genes: YALI1_B26350g

11. B-ketoacyl-CoA reductase ((S)-3-hydroxypalmitoyl-CoA), EC 1.1.1.330
   5 H+_p+1 + 3-oxopalmitoyl-CoA + NADPH → NADP(+)_C21H28N7O17P3 + (S)-3-hydroxypalmitoyl-CoA  (endosomal membrane)
   Genes: COBRAProtein882

12. B-hydroxyacyl-CoA dehydratase (trans-hexadec-2-enoyl-CoA), EC 4.2.1.74, 4.2.1.134
   (S)-3-hydroxypalmitoyl-CoA ⇌ H2O + trans-hexadec-2-enoyl-CoA  (endosomal membrane)
   Genes: YALI1_F15781g

13. trans-2-enoyl-CoA reductase (n-C16:0CoA), EC 1.3.1.93
   H+_p+1 + NADPH + trans-hexadec-2-enoyl-CoA → palmitoyl-CoA + NADP(+)_C21H28N7O17P3  (endosomal membrane)
   Genes: YALI1_A05116g

14. elongase II (3-oxooctadecanoyl-CoA), EC 2.3.1.199, 2.3.1.-
   malonyl-CoA + palmitoyl-CoA → CoA + CO2 + 3-oxooctadecanoyl-CoA  (endosomal membrane)
   Genes: YALI1_B26350g

15. B-ketoacyl-CoA reductase (3-hydroxyoctadecanoyl-CoA), EC 1.1.1.330
   H+_p+1 + 3-oxooctadecanoyl-CoA + NADPH → NADP(+)_C21H28N7O17P3 + 3-hydroxyoctadecanoyl-CoA  (endosomal membrane)
   Genes: COBRAProtein882

16. B-hydroxyacyl-CoA dehydratase (trans-octadec-2-enoyl-CoA), EC 4.2.1.74, 4.2.1.134
   3-hydroxyoctadecanoyl-CoA ⇌ H2O + trans-octadec-2-enoyl-CoA  (endosomal membrane)
   Genes: YALI1_F15781g

17. trans-2-enoyl-CoA reductase (n-C18:0CoA), EC 1.3.1.93
   H+_p+1 + NADPH + trans-octadec-2-enoyl-CoA → stearoyl-CoA + NADP(+)_C21H28N7O17P3  (endosomal membrane)
   Genes: YALI1_A05116g

18. elongase II or III (3-oxoicosanoyl-CoA), EC 2.3.1.199, 2.3.1.-
   malonyl-CoA + stearoyl-CoA → CoA + CO2 + 3-oxoicosanoyl-CoA  (endosomal membrane)
   Genes: YALI1_B26350g

19. B-ketoacyl-CoA reductase (3-hydroxyicosanoyl-CoA), EC 1.1.1.330
   H+_p+1 + 3-oxoicosanoyl-CoA + NADPH → NADP(+)_C21H28N7O17P3 + 3-hydroxyicosanoyl-CoA  (endosomal membrane)
   Genes: COBRAProtein882

20. B-hydroxyacyl-CoA dehydratase (trans-icos-2-enoyl-CoA), EC 4.2.1.74, 4.2.1.134
   3-hydroxyicosanoyl-CoA ⇌ H2O + trans-icos-2-enoyl-CoA  (endosomal membrane)
   Genes: YALI1_F15781g

21. trans-2-enoyl-CoA reductase (n-C20:0CoA), EC 1.3.1.93
   H+_p+1 + NADPH + trans-icos-2-enoyl-CoA → icosanoyl-CoA + NADP(+)_C21H28N7O17P3  (endosomal membrane)
   Genes: YALI1_A05116g

22. elongase II or III (3-oxodocosanoyl-CoA), EC 2.3.1.199, 2.3.1.-
   H+_p+1 + malonyl-CoA + icosanoyl-CoA → CoA + CO2 + 3-oxodocosanoyl-CoA  (endosomal membrane)
   Genes: YALI1_B26350g

23. B-ketoacyl-CoA reductase (3-hydroxydocosanoyl-CoA), EC 1.1.1.330
   H+_p+1 + 3-oxodocosanoyl-CoA + NADPH → NADP(+)_C21H28N7O17P3 + 3-hydroxydocosanoyl-CoA  (endosomal membrane)
   Genes: COBRAProtein882

24. B-hydroxyacyl-CoA dehydratase (trans-docos-2-enoyl-CoA), EC 4.2.1.74, 4.2.1.134
   3-hydroxydocosanoyl-CoA ⇌ H2O + trans-docos-2-enoyl-CoA  (endosomal membrane)
   Genes: YALI1_F15781g

25. trans-2-enoyl-CoA reductase (n-C22:0CoA), EC 1.3.1.93
   H+_p+1 + NADPH + trans-docos-2-enoyl-CoA → docosanoyl-CoA + NADP(+)_C21H28N7O17P3  (endosomal membrane)
   Genes: YALI1_A05116g

26. elongase II or III (3-oxotetracosanoyl-CoA), EC 2.3.1.199, 2.3.1.-
   malonyl-CoA + docosanoyl-CoA → CoA + CO2 + 3-oxotetracosanoyl-CoA  (endosomal membrane)
   Genes: YALI1_B26350g

27. B-ketoacyl-CoA reductase (3-hydroxytetracosanoyl-CoA), EC 1.1.1.330
   H+_p+1 + 3-oxotetracosanoyl-CoA + NADPH → NADP(+)_C21H28N7O17P3 + 3-hydroxytetracosanoyl-CoA  (endosomal membrane)
   Genes: COBRAProtein882

28. B-hydroxyacyl-CoA dehydratase (trans-tetracos-2-enoyl-CoA), EC 4.2.1.74, 4.2.1.134
   3-hydroxytetracosanoyl-CoA ⇌ H2O + trans-tetracos-2-enoyl-CoA  (endosomal membrane)
   Genes: YALI1_F15781g

29. trans-2-enoyl-CoA reductase (n-C24:0CoA), EC 1.3.1.93
   H+_p+1 + NADPH + trans-tetracos-2-enoyl-CoA → tetracosanoyl-CoA + NADP(+)_C21H28N7O17P3  (endosomal membrane)
   Genes: YALI1_A05116g

30. elongase III (3-oxohexacosanoyl-CoA), EC 2.3.1.199, 2.3.1.-
   malonyl-CoA + tetracosanoyl-CoA → CoA + CO2 + 3-oxohexacosanoyl-CoA  (endosomal membrane)
   Genes: YALI1_B26350g

31. B-ketoacyl-CoA reductase ((S)-3-hydroxyhexacosanoyl-CoA), EC 1.1.1.330
   H+_p+1 + 3-oxohexacosanoyl-CoA + NADPH → NADP(+)_C21H28N7O17P3 + (S)-3-hydroxyhexacosanoyl-CoA  (endosomal membrane)
   Genes: COBRAProtein882

32. B-hydroxyacyl-CoA dehydratase (trans-hexacos-2-enoyl-CoA), EC 4.2.1.74, 4.2.1.134
   (S)-3-hydroxyhexacosanoyl-CoA ⇌ H2O + trans-hexacos-2-enoyl-CoA  (endosomal membrane)
   Genes: YALI1_F15781g

33. trans-2-enoyl-CoA reductase (n-C26:0CoA), EC 1.3.1.93
   H+_p+1 + NADPH + trans-hexacos-2-enoyl-CoA → NADP(+)_C21H28N7O17P3 + hexacosanoyl-CoA  (endosomal membrane)
   Genes: YALI1_A05116g

34. oleoyl-CoA desaturase (n-C18:1CoA - n-C18:2CoA), ER membrane, EC 1.14.19.1
   oleoyl-CoA + oxygen + NADH → 2 H2O + NAD + linoleoyl-CoA  (endosomal membrane)
   Genes: YALI1_C07638g

Genes: YALI1_E19172g, YALI1_B26350g, COBRAProtein882, YALI1_F15781g, YALI1_A05116g, YALI1_C07638g

Subsystem: Fatty acid elongation